Organism: Escherichia coli O103:H2 str. 12009
Category: Metabolic
Propagated by homology from PW002090

Summary
The acetate biosynthesis starts with acetyl-CoA reacting with phosphate through a phosphate acetyltransferase resulting in the release of a coenzyme A and an acetyl phosphate. The latter compound in turn reacts with ADP through an acetate kinase resulting in the release of an ATP and an acetate. The acetate reacts with ATP and coenzyme A through an acetyl-CoA synthase resulting in the release of a diphosphate, an AMP and an acetyl-CoA. Acetyl-CoA can be biosynthesized by acetoacetate reacting with an acetyl-CoA through an acetoacetyl-CoA transferase resulting in the release of an acetate and an acetoacetyl-CoA. The acetoacetyl-CoA reacts with an acetyl-CoA acetyltransferase resulting in the release of an coenzyme A and 2 acetyl-CoA

Pathway: Acetate Metabolism (PW363907)